One subsystem of EMBL GEMs Megasphaera genomosp type 1 str 28L, a genome-scale metabolic model of Megasphaera genomosp type 1 str 28L: 7 reactions and 7 genes.
The model file names no subsystems; reactions are grouped by the subsystem or pathway that their identifiers have in BiGG, VMH, KEGG or MetaCyc, so a group may be only a fragment of its pathway.

- 6-Phospho-D-gluconate + NADP+ => CO2 + NADPH + D-Ribulose 5-phosphate in the cytosol. Phosphogluconate dehydrogenase (EC 1.1.1.44), encoded by WP_007390540.1.
- D-Ribulose 5-phosphate <=> D-Xylulose 5-phosphate in the cytosol. Ribulose 5-phosphate 3-epimerase (EC 5.1.3.1), encoded by WP_007391362.1.
- Alpha-D-Ribose 5-phosphate + D-Xylulose 5-phosphate <=> Glyceraldehyde 3-phosphate + Sedoheptulose 7-phosphate in the cytosol. Transketolase (EC 2.2.1.1), encoded by WP_009369875.1 or (WP_009369786.1 and WP_009369787.1).
- D-Erythrose 4-phosphate + D-Xylulose 5-phosphate <=> D-Fructose 6-phosphate + Glyceraldehyde 3-phosphate in the cytosol. Transketolase (EC 2.2.1.1), encoded by WP_009369875.1 or (WP_009369786.1 and WP_009369787.1).
- ATP + Sedoheptulose 7-phosphate => ADP + H+ + Sedoheptulose 1,7-bisphosphate in the cytosol. Phosphofructokinase (s7p) (EC 2.7.1.11), encoded by WP_007390518.1.
- H2O + Sedoheptulose 1,7-bisphosphate => Phosphate + Sedoheptulose 7-phosphate in the cytosol. Sedoheptulose-bisphosphatase (EC 3.1.3.37), no gene assigned.
- Alpha-D-Ribose 5-phosphate <=> D-Ribulose 5-phosphate in the cytosol. Ribose-5-phosphate isomerase (EC 5.3.1.6), encoded by WP_007391412.1.

Genes: WP_007390540.1, WP_007390518.1, WP_007391362.1, WP_007391412.1, WP_009369875.1, WP_009369786.1, WP_009369787.1

Subsystem: Pentose phosphate pathway